Ubiquinone and other terpenoid-quinone biosynthesis - Escherichia coli BL21-Gold(DE3)pLysS AG
KEGG pathway ebd00130
Organism: Escherichia coli BL21-Gold(DE3)pLysS AG (Prokaryotes > Bacteria > Enterobacteria > Escherichia)
Genes are placed on KEGG's reference pathway by orthology. The organism may not use every step.
Class: Metabolism > Metabolism of cofactors and vitamins

Ubiquinone (UQ), also called coenzyme Q, and plastoquinone (PQ) are electron carriers in oxidative phosphorylation and photosynthesis, respectively. The quinoid nucleus of ubiquinone is derived from the shikimate pathway; 4-hydroxybenzoate is directly formed from chorismate in bacteria, while it can be formed from either chorismate or tyrosine in yeast. The following biosynthesis of terpenoid moiety involves reactions of prenylation, decarboxylation, and three hydroxylations alternating with three methylations. The order of these reactions are somewhat different between bacteria and yeast. Phylloquinone (vitamin K1), menaquinone (vitamin K2), and tocopherol (vitamin E) are fat-soluble vitamins. Phylloquinone is a compound present in all photosynthetic plants serving as a cofactor for photosystem I-mediated electron transport. Menaquinone is an obligatory component of the electron-transfer pathway in bacteria.

## Menaquinone biosynthesis, chorismate (+ polyprenyl-PP) => menaquinol (module M00116, complete in this genome)
(1) Chorismate <=> Isochorismate (R01717, EC 5.4.4.2). Catalysed by isochorismate synthase: ECBD_3061; menaquinone-specific isochorismate synthase: ECBD_1393.
(2) Isochorismate => 2-Succinyl-5-enolpyruvyl-6-hydroxy-3-cyclohexene-1-carboxylate. Isochorismate + 2-Oxoglutarate <=> 2-Succinyl-5-enolpyruvyl-6-hydroxy-3-cyclohexene-1-carboxylate + CO2 (R08165, EC 2.2.1.9). Catalysed by 2-succinyl-5-enolpyruvyl-6-hydroxy-3-cyclohexene-1-carboxylate synthase: ECBD_1394.
(3) 2-Succinyl-5-enolpyruvyl-6-hydroxy-3-cyclohexene-1-carboxylate => (1R,6R)-6-Hydroxy-2-succinylcyclohexa-2,4-diene-1-carboxylate. 2-Succinyl-5-enolpyruvyl-6-hydroxy-3-cyclohexene-1-carboxylate <=> (1R,6R)-6-Hydroxy-2-succinylcyclohexa-2,4-diene-1-carboxylate + Pyruvate (R08166, EC 4.2.99.20). Catalysed by 2-succinyl-6-hydroxy-2,4-cyclohexadiene-1-carboxylate synthase: ECBD_1395.
(4) (1R,6R)-6-Hydroxy-2-succinylcyclohexa-2,4-diene-1-carboxylate => 2-Succinylbenzoate. 2-Succinylbenzoate + H2O <=> (1R,6R)-6-Hydroxy-2-succinylcyclohexa-2,4-diene-1-carboxylate (R04031, EC 4.2.1.113). Catalysed by o-succinylbenzoate synthase: ECBD_1397.
(5) 2-Succinylbenzoate => 2-Succinylbenzoyl-CoA. ATP + 2-Succinylbenzoate + CoA <=> AMP + Diphosphate + 2-Succinylbenzoyl-CoA (R04030, EC 6.2.1.26). Catalysed by o-succinylbenzoate---CoA ligase: ECBD_1398.
(6) 2-Succinylbenzoyl-CoA <=> 1,4-Dihydroxy-2-naphthoyl-CoA. 2-Succinylbenzoyl-CoA <=> 1,4-Dihydroxy-2-naphthoyl-CoA + H2O (R07263, EC 4.1.3.36). Catalysed by naphthoate synthase: ECBD_1396.
(7) 1,4-Dihydroxy-2-naphthoyl-CoA => 1,4-Dihydroxy-2-naphthoate. 1,4-Dihydroxy-2-naphthoyl-CoA + H2O <=> 1,4-Dihydroxy-2-naphthoate + CoA (R07262, EC 3.1.2.28). Catalysed by 1,4-dihydroxy-2-naphthoyl-CoA hydrolase: ECBD_1960.
(8) 1,4-Dihydroxy-2-naphthoate + all-trans-Polyprenyl diphosphate => Demethylmenaquinol. all-trans-Polyprenyl diphosphate + 1,4-Dihydroxy-2-naphthoate <=> Demethylmenaquinol + Diphosphate + CO2 (R10757, EC 2.5.1.74). Catalysed by 1,4-dihydroxy-2-naphthoate polyprenyltransferase: ECBD_4094.
(9) Demethylmenaquinol => Menaquinol. Demethylmenaquinol + S-Adenosyl-L-methionine <=> Menaquinol + S-Adenosyl-L-homocysteine (R09736, EC 2.1.1.163). Catalysed by demethylmenaquinone methyltransferase / 2-methoxy-6-polyprenyl-1,4-benzoquinol methylase: ECBD_4190.

## Ubiquinone biosynthesis, prokaryotes, chorismate (+ polyprenyl-PP) => ubiquinol (module M00117, complete in this genome)
(1) Chorismate <=> 4-Hydroxybenzoate. 4-Hydroxybenzoate + Pyruvate <=> Chorismate (R01302, EC 4.1.3.40). Catalysed by chorismate lyase: ECBD_3994.
(2) 4-Hydroxybenzoate + all-trans-Polyprenyl diphosphate => 4-Hydroxy-3-polyprenylbenzoate. all-trans-Polyprenyl diphosphate + 4-Hydroxybenzoate <=> 4-Hydroxy-3-polyprenylbenzoate + Diphosphate (R05000, EC 2.5.1.39). Catalysed by 4-hydroxybenzoate polyprenyltransferase: ECBD_3993.
(3) 4-Hydroxy-3-polyprenylbenzoate => 2-Polyprenylphenol. 2-Polyprenylphenol + CO2 <=> 4-Hydroxy-3-polyprenylbenzoate (R04985, EC 4.1.1.98). Catalysed by 4-hydroxy-3-polyprenylbenzoate decarboxylase: ECBD_4182; flavin prenyltransferase: ECBD_1348.
(4) 2-Polyprenylphenol => 2-Polyprenyl-6-hydroxyphenol. 2-Polyprenylphenol + NADPH + H+ + Oxygen <=> 2-Polyprenyl-6-hydroxyphenol + NADP+ + H2O (R08768, EC 1.14.13.240). Catalysed by 2-polyprenylphenol 6-hydroxylase: ECBD_0831.
(5) 2-Polyprenyl-6-hydroxyphenol => 2-Polyprenyl-6-methoxyphenol. 2-Polyprenyl-6-hydroxyphenol + S-Adenosyl-L-methionine <=> 2-Polyprenyl-6-methoxyphenol + S-Adenosyl-L-homocysteine (R08769, EC 2.1.1.222). Catalysed by 2-polyprenyl-6-hydroxyphenyl methylase / 3-demethylubiquinone-9 3-methyltransferase: ECBD_1428.
(6) 2-Polyprenyl-6-methoxyphenol => 2-Methoxy-6-all-trans-polyprenyl-1,4-benzoquinol. 2-Polyprenyl-6-methoxyphenol + Oxygen <=> 2-Methoxy-6-all-trans-polyprenyl-1,4-benzoquinol + H2O (R12658, EC 1.14.13.-). Catalysed by 2-octaprenyl-6-methoxyphenol hydroxylase: ECBD_0830.
(7) 2-Methoxy-6-all-trans-polyprenyl-1,4-benzoquinol => 5-Methoxy-2-methyl-3-(all-trans-polyprenyl)benzene-1,4-diol. S-Adenosyl-L-methionine + 2-Methoxy-6-all-trans-polyprenyl-1,4-benzoquinol <=> S-Adenosyl-L-homocysteine + 5-Methoxy-2-methyl-3-(all-trans-polyprenyl)benzene-1,4-diol (R09737, EC 2.1.1.201). Catalysed by demethylmenaquinone methyltransferase / 2-methoxy-6-polyprenyl-1,4-benzoquinol methylase: ECBD_4190.
(8) 5-Methoxy-2-methyl-3-(all-trans-polyprenyl)benzene-1,4-diol => 3-Demethylubiquinol. 5-Methoxy-2-methyl-3-(all-trans-polyprenyl)benzene-1,4-diol + Reduced acceptor + Oxygen <=> 3-Demethylubiquinol + Acceptor + H2O (R12067, EC 1.14.99.60). Catalysed by 3-demethoxyubiquinol 3-hydroxylase: ECBD_2989.
(9) 3-Demethylubiquinol => Ubiquinol. S-Adenosyl-L-methionine + 3-Demethylubiquinol <=> S-Adenosyl-L-homocysteine + Ubiquinol (R12657, EC 2.1.1.64). Catalysed by 2-polyprenyl-6-hydroxyphenyl methylase / 3-demethylubiquinone-9 3-methyltransferase: ECBD_1428.

## Ubiquinone biosynthesis, O2-independent, prokaryotes, chorismate (+ polyprenyl-PP) => ubiquinol (module M00989, complete in this genome)
(1) Chorismate <=> 4-Hydroxybenzoate. Reaction R01302 (ECBD_3994), as in step 1 of module M00117.
(2) 4-Hydroxybenzoate + all-trans-Polyprenyl diphosphate => 4-Hydroxy-3-polyprenylbenzoate. Reaction R05000 (ECBD_3993), as in step 2 of module M00117.
(3) 4-Hydroxy-3-polyprenylbenzoate => 2-Polyprenylphenol. Reaction R04985 (ECBD_4182, ECBD_1348), as in step 3 of module M00117.
(4) 2-Polyprenylphenol => 2-Polyprenyl-6-hydroxyphenol. 2-Polyprenylphenol + Prephenate + Acceptor <=> 2-Polyprenyl-6-hydroxyphenol + Phenylpyruvate + CO2 + Reduced acceptor (R13439, EC 1.97.1.15). Catalysed by 2-(all-trans-polyprenyl)phenol 6-hydroxylase (prephenate) UbiU: ECBD_0582; 2-(all-trans-polyprenyl)phenol 6-hydroxylase (prephenate) UbiV: ECBD_0581.
(5) 2-Polyprenyl-6-hydroxyphenol => 2-Polyprenyl-6-methoxyphenol. Reaction R08769 (ECBD_1428), as in step 5 of module M00117.
(6) 2-Polyprenyl-6-methoxyphenol => 2-Methoxy-6-all-trans-polyprenyl-1,4-benzoquinol. 2-Polyprenyl-6-methoxyphenol + Prephenate + Acceptor <=> 2-Methoxy-6-all-trans-polyprenyl-1,4-benzoquinol + Phenylpyruvate + CO2 + Reduced acceptor (R13440, EC 1.97.1.15). Catalysed by 2-(all-trans-polyprenyl)phenol 6-hydroxylase (prephenate) UbiU: ECBD_0582; 2-(all-trans-polyprenyl)phenol 6-hydroxylase (prephenate) UbiV: ECBD_0581.
(7) 2-Methoxy-6-all-trans-polyprenyl-1,4-benzoquinol => 5-Methoxy-2-methyl-3-(all-trans-polyprenyl)benzene-1,4-diol. Reaction R09737 (ECBD_4190), as in step 7 of module M00117.
(8) 5-Methoxy-2-methyl-3-(all-trans-polyprenyl)benzene-1,4-diol => 3-Demethylubiquinol. 5-Methoxy-2-methyl-3-(all-trans-polyprenyl)benzene-1,4-diol + Prephenate + Acceptor <=> 3-Demethylubiquinol + Phenylpyruvate + CO2 + Reduced acceptor (R13441, EC 1.97.1.15). Catalysed by 2-(all-trans-polyprenyl)phenol 6-hydroxylase (prephenate) UbiU: ECBD_0582; 2-(all-trans-polyprenyl)phenol 6-hydroxylase (prephenate) UbiV: ECBD_0581.
(9) 3-Demethylubiquinol => Ubiquinol. Reaction R12657 (ECBD_1428), as in step 9 of module M00117.

## Further reactions
Phylloquinone => Phylloquinol. Phylloquinone + NADH + H+ <=> Phylloquinol + NAD+ (R03816, EC 1.6.5.2). Catalysed by NAD(P)H dehydrogenase (quinone): ECBD_2590; NAD(P)H dehydrogenase (quinone): ECBD_3818.
Links 2-Polyprenyl-3-methyl-6-methoxy-1,4-benzoquinone and 2-Polyprenyl-3-methyl-5-hydroxy-6-methoxy-1,4-benzoquinone. 2-Polyprenyl-3-methyl-6-methoxy-1,4-benzoquinone + Reduced acceptor + Oxygen <=> 2-Polyprenyl-3-methyl-5-hydroxy-6-methoxy-1,4-benzoquinone + Acceptor + H2O (R08775, EC 1.14.13.-). Catalysed by 3-demethoxyubiquinol 3-hydroxylase: ECBD_2989.
Menaquinone => Menaquinol. Menaquinone + H+ + NADH <=> Menaquinol + NAD+ (R02964, EC 1.6.5.2). Catalysed by NAD(P)H dehydrogenase (quinone): ECBD_2590; NAD(P)H dehydrogenase (quinone): ECBD_3818.
2-Polyprenyl-6-methoxyphenol + Oxygen <=> 2-Polyprenyl-6-methoxy-1,4-benzoquinone + H2O (R08773, EC 1.14.13.-). Catalysed by 2-octaprenyl-6-methoxyphenol hydroxylase: ECBD_0830.
2-Polyprenyl-6-methoxy-1,4-benzoquinone + S-Adenosyl-L-methionine <=> 2-Polyprenyl-3-methyl-6-methoxy-1,4-benzoquinone + S-Adenosyl-L-homocysteine (R08774). Catalysed by demethylmenaquinone methyltransferase / 2-methoxy-6-polyprenyl-1,4-benzoquinol methylase: ECBD_4190.

## Other genes on the map
ECBD_0583: Sterol-binding domain protein [K24843]

## Modules complete in this genome
Menaquinone biosynthesis, chorismate (+ polyprenyl-PP) => menaquinol (M00116)
Ubiquinone biosynthesis, prokaryotes, chorismate (+ polyprenyl-PP) => ubiquinol (M00117)
Ubiquinone biosynthesis, O2-independent, prokaryotes, chorismate (+ polyprenyl-PP) => ubiquinol (M00989)
